One subsystem of Path2Models BMID000000141397, a genome-scale metabolic model of Syntrophothermus lipocalidus (strain DSM 12680 / TGB-C1): 2 reactions and 1 gene.
The model assigns no subsystems; reactions are grouped by the KEGG pathway of their KEGG reaction, so a group may be only a fragment of its pathway. Arrows are two-way because the pipeline did not curate directions.

1. L-Phenylalanine:2-oxoglutarate aminotransferase, EC 2.6.1.1, 2.6.1.24, 2.6.1.42, 2.6.1.5, 2.6.1.57, 2.6.1.58, 2.6.1.60, 2.6.1.7, 2.6.1.9
   2-oxoglutarate + L-phenylalanine ⇌ keto-phenylpyruvate + L-glutamate  (intracellular)
   Genes: Slip_1380
   KEGG R00694

2. L-phenylalanine:pyruvate aminotransferase, EC 2.6.1.58
   pyruvate + L-phenylalanine ⇌ keto-phenylpyruvate + L-alanine zwitterion  (intracellular)
   Genes: Slip_1380
   KEGG R00692

Subsystem: Tropane, piperidine and pyridine alkaloid biosynthesis